One subsystem of Gut microbiome atlas model msp_0321, a genome-scale metabolic model of [Clostridium] sp. CAG:411 (metagenomic species pangenome msp_0321): 3 reactions.
The model file names no subsystems; reactions are grouped by the subsystem or pathway that their identifiers have in BiGG, VMH, KEGG or MetaCyc, so a group may be only a fragment of its pathway.

reaction | equation | compartment | EC | gene rule | PMID
rxn07804 | 2 NADPH + 2 H+ + Trinitrotoluene → H2O + 2 NADP + 4-Hydroxylamino-2,6-dinitrotoluene | cytosol | 1.-.-.- | - | -
rxn07807 | 2 NADH + 2 H+ + Trinitrotoluene → H2O + 2 NAD + 4-Hydroxylamino-2,6-dinitrotoluene | cytosol | 1.-.-.- | - | -
rxn07832 | 2 NADH + 2 H+ + Trinitrotoluene ⇌ H2O + 2 NAD + 2-Hydroxylamino-4,6-dinitrotoluene | cytosol | 1.-.-.- | - | -

Subsystem: Nitrotoluene degradation